A KEGG organism pathway
Organism: Arachis duranensis (Eukaryotes > Plants > Eudicots > Pea family)
Genes are placed on KEGG's reference pathway by orthology. The organism may not use every step.
Only part of this genome's gene assignments is listed here. (part 7 of 12)

## Reaction sequence 116 (genes listed for only part of it)
2) (Gal)2 (GlcNAc)2 (S)3 <=> (Gal)2 (GlcNAc)2 (S)2. Reaction R07806.
3) (Gal)2 (GlcNAc)2 (S)2 <=> (Gal)1 (GlcNAc)2 (S)2. G01977 + H2O <=> G13073 + D-Galactose (R07807, EC 3.2.1.23). Catalysed by beta-galactosidase: 107461437.
4) (Gal)1 (GlcNAc)2 (S)2 <=> (Gal)1 (GlcNAc)2 (S)1. Reaction R07808.
5) (Gal)1 (GlcNAc)2 (S)1 <=> (Gal)1 (GlcNAc)1 (S)1. G13074 + H2O <=> G01391 + N-Acetyl-D-glucosamine (R07809, EC 3.2.1.52). Catalysed by hexosaminidase: 107458886, 107467662, 107486417.
- Alternative to steps 4-5: (Gal)1 (GlcNAc)2 (S)2 <=> (Gal)1 (GlcNAc)1 (S)1. G13073 + H2O <=> G01391 + N-Acetyl-D-glucosamine 6-sulfate (R07810, EC 3.2.1.52). Catalysed by hexosaminidase: 107458886, 107467662, 107486417.

## Reaction sequence 117 (genes listed for only part of it)
1) Betaine <=> N,N-Dimethylglycine. Reaction R13016.
2) N,N-Dimethylglycine <=> Sarcosine. Reaction R01564 or R01565 or R13028.
3) Sarcosine <=> Glycine. Sarcosine + H2O + Oxygen <=> Glycine + Formaldehyde + Hydrogen peroxide (R00610, EC 1.5.3.1). Catalysed by sarcosine oxidase / L-pipecolate oxidase: 107463083, 107466059.
4) Glycine <=> L-Serine. Reaction R00945 (107459348, 107460844, 107468159, 107468805, 107480987, 107482294, 107484818, 107487228), as in step 6 of reaction sequence 15.
5) L-Serine <=> Pyruvate. L-Serine <=> Pyruvate + Ammonia (R00220, EC 4.3.1.19). Catalysed by threonine dehydratase: 107476237.

## Reaction sequence 118 (genes listed for only part of it)
1) L-Tryptophan <=> Tryptamine. L-Tryptophan <=> Tryptamine + CO2 (R00685, EC 4.1.1.105, 4.1.1.28). Catalysed by aromatic-L-amino-acid/L-tryptophan decarboxylase: 107472983, 107478509, 107491713.
2) Tryptamine <=> Serotonin. Reaction R12659.
3) Serotonin <=> N-Acetylserotonin. Acetyl-CoA + Serotonin <=> CoA + N-Acetylserotonin (R02911, EC 2.3.1.87). Catalysed by aralkylamine N-acetyltransferase: 107470795, 107479042, 107485362.
4) N-Acetylserotonin <=> Melatonin. S-Adenosyl-L-methionine + N-Acetylserotonin <=> S-Adenosyl-L-homocysteine + Melatonin (R03130, EC 2.1.1.4). Catalysed by caffeic acid 3-O-methyltransferase / acetylserotonin O-methyltransferase / flavone 3'-O-methyltransferase: 107470102; acetylserotonin O-methyltransferase, plant: 107462139, 107468377, 107477973, 107484903.

## Reaction sequence 119 (genes listed for only part of it)
1) C22970 <=> C22971. C22970 + H2O <=> C22971 + Hexadecanoic acid (R13398, EC 3.-.-.-). Catalysed by GPI inositol-deacylase: 107494849.
2) C22971 <=> C22963. C22971 + H2O <=> C22963 + Ethanolamine phosphate (R13399, EC 3.1.-.-). Catalysed by ethanolamine phosphate phosphodiesterase: 107464751, 107473122.
3) C22963 <=> C22964. C22963 + H2O <=> C22964 + Unsaturated fatty acid (R13394, EC 3.1.1.-). Catalysed by post-GPI attachment to proteins factor 3: 107458513, 107476664, 107491211.
4) C22964 <=> C22965. Reaction R13396.

## Reaction sequence 120 (genes listed for only part of it)
1) Choline <=> Choline phosphate. ATP + Choline <=> ADP + Choline phosphate (R01021, EC 2.7.1.32). Catalysed by choline/ethanolamine kinase: 107462879, 107467863, 107471959.
2) Choline phosphate <=> CDP-choline. CTP + Choline phosphate <=> Diphosphate + CDP-choline (R01890, EC 2.7.7.15). Catalysed by choline-phosphate cytidylyltransferase: 107458036, 107482449, 107483732.
3) CDP-choline <=> Phosphatidylcholine. Reaction R01321.

## Reaction sequence 121 (genes listed for only part of it)
1) Phosphatidate <=> CDP-diacylglycerol. CTP + Phosphatidate <=> Diphosphate + CDP-diacylglycerol (R01799, EC 2.7.7.41). Catalysed by phosphatidate cytidylyltransferase: 107473826, 107482942, 107496369.
2) CDP-diacylglycerol <=> Phosphatidylserine. Reaction R01800.
3) Phosphatidylserine <=> Phosphatidylethanolamine. Phosphatidylserine <=> Phosphatidylethanolamine + CO2 (R02055, EC 4.1.1.65). Catalysed by phosphatidylserine decarboxylase: 107468596, 107488240.

## Reaction sequence 122
1) Starch <=> D-Glucose 1-phosphate. Starch + Orthophosphate <=> Amylose + D-Glucose 1-phosphate (R02111, EC 2.4.1.1). Catalysed by glycogen phosphorylase: 107468341, 107471120, 107481495, 107494420; 4-alpha-glucanotransferase: 107470283, 107494145.
2) D-Glucose 1-phosphate <=> D-Glucose 6-phosphate (R08639, EC 5.4.2.2). Catalysed by phosphoglucomutase: 107466984, 107491347.

## Further reactions
- trans-Hex-2-enoyl-CoA <=> Hexanoyl-CoA. trans-Hex-2-enoyl-CoA + NADPH + H+ <=> Hexanoyl-CoA + NADP+ (R06985, EC 1.3.1.38). Catalysed by mitochondrial enoyl-[acyl-carrier protein] reductase / trans-2-enoyl-CoA reductase: 107461660.
- trans-Oct-2-enoyl-CoA <=> Octanoyl-CoA. Octanoyl-CoA + NADP+ <=> trans-Oct-2-enoyl-CoA + NADPH + H+ (R03776, EC 1.3.1.38). Catalysed by mitochondrial enoyl-[acyl-carrier protein] reductase / trans-2-enoyl-CoA reductase: 107461660.
- trans-Dec-2-enoyl-CoA <=> Decanoyl-CoA. Decanoyl-CoA + NADP+ <=> trans-Dec-2-enoyl-CoA + NADPH + H+ (R04753, EC 1.3.1.38). Catalysed by mitochondrial enoyl-[acyl-carrier protein] reductase / trans-2-enoyl-CoA reductase: 107461660.
- 2-trans-Dodecenoyl-CoA <=> Lauroyl-CoA. Lauroyl-CoA + NADP+ <=> 2-trans-Dodecenoyl-CoA + NADPH + H+ (R03856, EC 1.3.1.38). Catalysed by mitochondrial enoyl-[acyl-carrier protein] reductase / trans-2-enoyl-CoA reductase: 107461660.
- trans-Tetradec-2-enoyl-CoA <=> Tetradecanoyl-CoA. Tetradecanoyl-CoA + NADP+ <=> trans-Tetradec-2-enoyl-CoA + NADPH + H+ (R03989, EC 1.3.1.38). Catalysed by mitochondrial enoyl-[acyl-carrier protein] reductase / trans-2-enoyl-CoA reductase: 107461660.
- trans-Hexadec-2-enoyl-CoA <=> Palmitoyl-CoA. Palmitoyl-CoA + NADP+ <=> trans-Hexadec-2-enoyl-CoA + NADPH + H+ (R01278, EC 1.3.1.38). Catalysed by mitochondrial enoyl-[acyl-carrier protein] reductase / trans-2-enoyl-CoA reductase: 107461660.
- Zymosterol <=> Fecosterol. S-Adenosyl-L-methionine + Zymosterol <=> S-Adenosyl-L-homocysteine + Fecosterol (R04427, EC 2.1.1.41). Catalysed by sterol 24-C-methyltransferase: 107471578, 107479358.
- Succinate semialdehyde <=> 4-Hydroxybutanoic acid. 4-Hydroxybutanoic acid + NADP+ <=> Succinate semialdehyde + H+ + NADPH (R09281, EC 1.1.1.-). Catalysed by glyoxylate/succinic semialdehyde reductase: 107461481, 107472978.
- Citrate <=> Acetyl-CoA. ATP + Citrate + CoA <=> ADP + Orthophosphate + Acetyl-CoA + Oxaloacetate (R00352, EC 2.3.3.8). Catalysed by ATP citrate (pro-S)-lyase: 107458809, 107462855, 107483416, 107488796, 107492226.
- 2-Oxoglutarate <=> L-Glutamate. L-Glutamate + NADP+ + H2O <=> 2-Oxoglutarate + Ammonia + NADPH + H+ (R00248, EC 1.4.1.3, 1.4.1.4). Catalysed by glutamate dehydrogenase (NAD(P)+): 107472001, 107484488, 107494506; glutamate dehydrogenase (NADP+): 107458528, 107464168.
- Isopentenyl phosphate <=> Isopentenyl diphosphate. ATP + Isopentenyl phosphate <=> ADP + Isopentenyl diphosphate (R10093, EC 2.7.4.26). Catalysed by isopentenyl phosphate kinase: 107489266.
- (S)-2,3-Epoxysqualene <=> beta-Amyrin (R06469, EC 5.4.99.39). Catalysed by beta-amyrin synthase: 107482523.
- beta-Amyrin <=> Oleanolic acid. beta-Amyrin + 3 Oxygen + 3 [Reduced NADPH---hemoprotein reductase] <=> Oleanolic acid + 3 [Oxidized NADPH---hemoprotein reductase] + 4 H2O (R10924, EC 1.14.14.126). Catalysed by beta-amyrin 28-monooxygenase: 107460466.
- 2-Oxoadipate <=> (R)-2-Hydroxyglutarate. 2-Oxoadipate + Oxygen <=> (R)-2-Hydroxyglutarate + CO2 (R13011, EC 1.13.11.93). Catalysed by 2-oxoadipate dioxygenase/decarboxylase: 107489189.
- Dodecanoyl-[acyl-carrier protein] <=> Dodecanoic acid. Dodecanoyl-[acyl-carrier protein] + H2O <=> Acyl-carrier protein + Dodecanoic acid (R04014, EC 3.1.2.14, 3.1.2.21). Catalysed by fatty acyl-ACP thioesterase B: 107463448, 107469463, 107470945, 107471251, 107471935.
- (+)-Pinoresinol <=> Lariciresinol. Lariciresinol + NADP+ <=> (+)-Pinoresinol + NADPH + H+ (R10225, EC 1.23.1.1). Catalysed by pinoresinol/lariciresinol reductase: 107475254, 107479134, 107487050, 107487131, 107487132, 127745668.
- Lariciresinol <=> Secoisolariciresinol. Secoisolariciresinol + NADP+ <=> Lariciresinol + NADPH + H+ (R10226, EC 1.23.1.2). Catalysed by pinoresinol/lariciresinol reductase: 107475254, 107479134, 107487050, 107487131, 107487132, 127745668.
- Xylitol <=> D-Xylulose. Xylitol + NAD+ <=> D-Xylulose + NADH + H+ (R01896, EC 1.1.1.14). Catalysed by L-iditol 2-dehydrogenase: 107491219, 107491220.
- D-Xylulose <=> D-Xylulose 5-phosphate. ATP + D-Xylulose <=> ADP + D-Xylulose 5-phosphate (R01639, EC 2.7.1.17). Catalysed by xylulokinase: 107461067.
- (GlcNAc)3 (Man)5 (Asn)1 <=> (GlcNAc)3 (Man)3 (Asn)1. G00013 + 2 H2O <=> G00014 + 2 alpha-D-Mannose (R05984, EC 3.2.1.114). Catalysed by alpha-mannosidase II: 107471073.
- (GlcNAc)3 (Man)3 (Asn)1 <=> (GlcNAc)4 (Man)3 (Asn)1. UDP-N-acetyl-D-glucosamine + G00014 <=> UDP + G00015 (R05985, EC 2.4.1.143). Catalysed by alpha-1,6-mannosyl-glycoprotein beta-1,2-N-acetylglucosaminyltransferase: 107477874.
- (GlcNAc)4 (Man)3 (Asn)1 <=> (GlcNAc)5 (Man)3 (Asn)1. UDP-N-acetyl-D-glucosamine + G00015 <=> UDP + G00019 (R05986, EC 2.4.1.144). Catalysed by beta-1,4-mannosyl-glycoprotein beta-1,4-N-acetylglucosaminyltransferase: 107461722, 107481825, 107489999, 107494908.
- Heparan sulfate <=> (GlcA)2 (GlcN)1 (GlcNAc)1 (LIdoA)1 (S)4. Heparan sulfate + H2O <=> Heparan sulfate + G13034 (R07811, EC 3.2.1.166). Catalysed by heparanase: 107461469, 107463529, 107467607, 107467610, 107468441, 107479641, 107483006, 110273829.
- (GlcA)2 (GlcN)1 (GlcNAc)1 (S)2 <=> (GlcA)2 (GlcNAc)2 (S)2. Acetyl-CoA + G13037 <=> CoA + G13038 (R07815, EC 2.3.1.78). Catalysed by heparan-alpha-glucosaminide N-acetyltransferase: 107464863, 107476345, 107486872, 107492146, 107493605.
- (GlcA)2 (GlcNAc)2 (S)2 <=> (GlcA)2 (GlcNAc)1 (S)2. G13038 + H2O <=> G13039 + N-Acetyl-D-glucosamine (R07816, EC 3.2.1.50). Catalysed by alpha-N-acetylglucosaminidase: 107462903, 107482792.
- 5-Carboxy-2-pentenoyl-CoA <=> (3S)-3-Hydroxyadipyl-CoA. 5-Carboxy-2-pentenoyl-CoA + H2O <=> (3S)-3-Hydroxyadipyl-CoA (R06942, EC 4.2.1.17). Catalysed by enoyl-CoA hydratase: 107462832.
- (3S)-3-Hydroxyadipyl-CoA <=> 3-Oxoadipyl-CoA. (3S)-3-Hydroxyadipyl-CoA + NAD+ <=> 3-Oxoadipyl-CoA + NADH + H+ (R06941, EC 1.1.1.157). Catalysed by 3-hydroxybutyryl-CoA dehydrogenase: 107478514.
- (2S,3R)-3-Hydroxybutane-1,2,3-tricarboxylate <=> Succinate. (2S,3R)-3-Hydroxybutane-1,2,3-tricarboxylate <=> Pyruvate + Succinate (R00409, EC 4.1.3.30). Catalysed by isocitrate/methylisocitrate lyase: 107477745.
- Oxaloacetate <=> Phosphoenolpyruvate. ATP + Oxaloacetate <=> ADP + Phosphoenolpyruvate + CO2 (R00341, EC 4.1.1.49). Catalysed by phosphoenolpyruvate carboxykinase (ATP): 107461046, 107487214.
- N-Acetyl-L-citrulline <=> L-Citrulline. N-Acetyl-L-citrulline + H2O <=> Acetate + L-Citrulline (R09107, EC 3.5.1.16). Catalysed by acetylornithine deacetylase: 107473856, 107487591.
- Indoleglycerol phosphate <=> Indole. Indoleglycerol phosphate <=> Indole + D-Glyceraldehyde 3-phosphate (R02340, EC 4.2.1.20). Catalysed by tryptophan synthase alpha chain: 107493160; tryptophan synthase beta chain: 107477556, 107479542, 107488637, 127741489; tryptophan synthase beta chain: 107471471.
- Acetate <=> Acetyl-CoA. ATP + Acetate + CoA <=> AMP + Diphosphate + Acetyl-CoA (R00235, EC 6.2.1.1). Catalysed by acetyl-CoA synthetase: 107494571; acetate/butyrate---CoA ligase: 107463059.
- Formate + Tetrahydrofolate <=> 10-Formyltetrahydrofolate. Tetrahydrofolate + Formate + ATP <=> ADP + Orthophosphate + 10-Formyltetrahydrofolate (R00943, EC 6.3.4.3). Catalysed by formate--tetrahydrofolate ligase: 107467640.
- 5,10-Methylenetetrahydrofolate <=> 5-Methyltetrahydrofolate. 5-Methyltetrahydrofolate + NAD+ <=> 5,10-Methylenetetrahydrofolate + NADH + H+ (R07168, EC 1.5.1.54). Catalysed by methylenetetrahydrofolate reductase (NADH): 107479029.
- 2-Oxo-3-hydroxy-4-phosphobutanoate <=> O-Phospho-4-hydroxy-L-threonine. O-Phospho-4-hydroxy-L-threonine + 2-Oxoglutarate <=> 2-Oxo-3-hydroxy-4-phosphobutanoate + L-Glutamate (R05085, EC 2.6.1.52). Catalysed by phosphoserine aminotransferase: 107487412.
- Pyridoxine phosphate <=> Pyridoxal phosphate. Pyridoxine phosphate + Oxygen <=> Hydrogen peroxide + Pyridoxal phosphate (R00278, EC 1.4.3.5). Catalysed by pyridoxamine 5'-phosphate oxidase: 107463601.
- D-Glyceraldehyde 3-phosphate <=> 3-Phospho-D-glycerate. D-Glyceraldehyde 3-phosphate + NADP+ + H2O <=> 3-Phospho-D-glycerate + NADPH + H+ (R01058, EC 1.2.1.9). Catalysed by glyceraldehyde-3-phosphate dehydrogenase (NADP+): 107459095, 107495583.
- 2-trans,6-trans-Farnesal <=> Farnesoic acid. 2-trans,6-trans-Farnesal + NAD+ + H2O <=> Farnesoic acid + NADH + H+ (R08146, EC 1.2.1.3). Catalysed by aldehyde dehydrogenase (NAD+): 107460296, 107460705, 107461375, 107463230, 107476800, 107478472, 107479501, 107480197, 107481311, 107490801, 107492283.
- Carbamoyl phosphate <=> N-Carbamoyl-L-aspartate. Carbamoyl phosphate + L-Aspartate <=> Orthophosphate + N-Carbamoyl-L-aspartate (R01397, EC 2.1.3.2). Catalysed by aspartate carbamoyltransferase catalytic subunit: 107481641, 107496350.
- N-Carbamoyl-L-aspartate <=> (S)-Dihydroorotate. (S)-Dihydroorotate + H2O <=> N-Carbamoyl-L-aspartate (R01993, EC 3.5.2.3). Catalysed by dihydroorotase: 107462769, 107473910.
- (S)-Dihydroorotate <=> Orotate. (S)-Dihydroorotate + Quinone <=> Orotate + Hydroquinone (R01868, EC 1.3.5.2). Catalysed by dihydroorotate dehydrogenase: 107467357.
- Orotate + 5-Phospho-alpha-D-ribose 1-diphosphate <=> Orotidine 5'-phosphate. Orotidine 5'-phosphate + Diphosphate <=> Orotate + 5-Phospho-alpha-D-ribose 1-diphosphate (R01870, EC 2.4.2.10). Catalysed by uridine monophosphate synthetase: 107462749, 107485607.
- Orotidine 5'-phosphate <=> UMP. Orotidine 5'-phosphate <=> UMP + CO2 (R00965, EC 4.1.1.23). Catalysed by uridine monophosphate synthetase: 107462749, 107485607.
- Starch <=> Maltodextrin. Starch + n H2O <=> (n+1) Maltodextrin (R11261, EC 3.2.1.68). Catalysed by isoamylase: 107460903, 107479647, 107492834.
- L-Threonine <=> 2-Oxobutanoate. L-Threonine <=> 2-Oxobutanoate + Ammonia (R00996, EC 4.3.1.19). Catalysed by threonine dehydratase: 107476237.
- L-Tyrosine <=> Tyramine. L-Tyrosine <=> Tyramine + CO2 (R00736, EC 4.1.1.28). Catalysed by aromatic-L-amino-acid/L-tryptophan decarboxylase: 107472983, 107478509, 107491713.
- (2R)-3-Sulfolactate <=> 3-Sulfopyruvate. (2R)-3-Sulfolactate + NAD+ <=> 3-Sulfopyruvate + NADH + H+ (R07136, EC 1.1.1.37). Catalysed by malate dehydrogenase: 107466182, 107466183, 107473168; malate dehydrogenase: 107468023, 107468336, 107478388, 107480540, 107487600.
- 8-Amino-7-(carboxyamino)nonanoate <=> Dethiobiotin. 8-Amino-7-(carboxyamino)nonanoate + ATP <=> Dethiobiotin + ADP + Orthophosphate (R12934, EC 6.3.3.3). Catalysed by bifunctional dethiobiotin synthetase / spermidine---8-amino-7-oxononanoate transaminase: 107459919.
- N-Acetyl-alpha-D-galactosamine 1-phosphate <=> UDP-N-acetyl-D-galactosamine. UTP + N-Acetyl-alpha-D-galactosamine 1-phosphate <=> Diphosphate + UDP-N-acetyl-D-galactosamine (R10183, EC 2.7.7.83). Catalysed by UDP-N-acetylglucosamine/UDP-N-acetylgalactosamine diphosphorylase: 107481634.
- Testosterone <=> Dihydrotestosterone. Dihydrotestosterone + NADP+ <=> Testosterone + NADPH + H+ (R02497, EC 1.3.1.22). Catalysed by 3-oxo-5-alpha-steroid 4-dehydrogenase 3 / polyprenol reductase: 107463066, 107477024.
- 1D-myo-Inositol 1,3,4,5-tetrakisphosphate <=> 1D-myo-Inositol 1,3,4-trisphosphate. 1D-myo-Inositol 1,3,4,5-tetrakisphosphate + H2O <=> 1D-myo-Inositol 1,3,4-trisphosphate + Orthophosphate (R03430, EC 3.1.3.56). Catalysed by type I inositol polyphosphate 5-phosphatase IP5P1/2: 107487571.
- 1D-myo-Inositol 1,3,4-trisphosphate <=> D-myo-Inositol 3,4-bisphosphate. 1D-myo-Inositol 1,3,4-trisphosphate + H2O <=> D-myo-Inositol 3,4-bisphosphate + Orthophosphate (R03427, EC 3.1.3.57). Catalysed by 3'(2'), 5'-bisphosphate nucleotidase / inositol polyphosphate 1-phosphatase: 107481633.
- 1D-myo-Inositol 3-phosphate <=> myo-Inositol. 1D-myo-Inositol 3-phosphate + H2O <=> myo-Inositol + Orthophosphate (R01187, EC 3.1.3.25). Catalysed by myo-inositol-1(or 4)-monophosphatase: 107478431; inositol-phosphate phosphatase / L-galactose 1-phosphate phosphatase: 107466189, 107482925; inositol-phosphate phosphatase / L-galactose 1-phosphate phosphatase / histidinol-phosphatase: 107459071, 107459873.
- L-Arginine <=> Agmatine. L-Arginine <=> Agmatine + CO2 (R00566, EC 4.1.1.19). Catalysed by arginine decarboxylase: 107461299, 107461300, 107476617.
- N4-Acetylaminobutanal <=> 4-Acetamidobutanoate. N4-Acetylaminobutanal + NAD+ + H2O <=> 4-Acetamidobutanoate + NADH + H+ (R05050, EC 1.2.1.3). Catalysed by aldehyde dehydrogenase (NAD+): 107460296, 107460705, 107461375, 107463230, 107476800, 107478472, 107479501, 107480197, 107481311, 107490801, 107492283; aldehyde dehydrogenase family 7 member A1: 107479115.
- 5-Hydroxy-L-tryptophan <=> Serotonin. 5-Hydroxy-L-tryptophan <=> Serotonin + CO2 (R02701, EC 4.1.1.28). Catalysed by aromatic-L-amino-acid/L-tryptophan decarboxylase: 107472983, 107478509, 107491713.
- 3,4-Dihydroxy-L-phenylalanine <=> Dopamine. 3,4-Dihydroxy-L-phenylalanine <=> Dopamine + CO2 (R02080, EC 4.1.1.28). Catalysed by aromatic-L-amino-acid/L-tryptophan decarboxylase: 107472983, 107478509, 107491713.
- Adenylyl sulfate <=> 3'-Phosphoadenylyl sulfate. ATP + Adenylyl sulfate <=> ADP + 3'-Phosphoadenylyl sulfate (R00509, EC 2.7.1.25). Catalysed by adenylylsulfate kinase: 107481224, 107488666, 107494487; 3'-phosphoadenosine 5'-phosphosulfate synthase: 107467011, 107476428, 107486548.
- 2,5-Dioxopentanoate <=> 2-Oxoglutarate. 2,5-Dioxopentanoate + NADP+ + H2O <=> 2-Oxoglutarate + NADPH + H+ (R00264, EC 1.2.1.3). Catalysed by aldehyde dehydrogenase (NAD+): 107460296, 107460705, 107461375, 107463230, 107476800, 107478472, 107479501, 107480197, 107481311, 107490801, 107492283.
- GMP <=> Guanosine. GMP + H2O <=> Guanosine + Orthophosphate (R01227, EC 3.1.3.5). Catalysed by 5'/3'-nucleotidase: 107461445, 107488538.
- Canthaxanthin <=> Phoenicoxanthin. Canthaxanthin + 2 Reduced ferredoxin + H+ + Oxygen <=> Phoenicoxanthin + 2 Oxidized ferredoxin + H2O (R07568, EC 1.14.15.24). Catalysed by beta-carotene 3-hydroxylase: 107491106.
- Phoenicoxanthin <=> Astaxanthin. Phoenicoxanthin + 2 Reduced ferredoxin + H+ + Oxygen <=> Astaxanthin + 2 Oxidized ferredoxin + H2O (R07572, EC 1.14.15.24). Catalysed by beta-carotene 3-hydroxylase: 107491106.
- L-Arogenate <=> L-Tyrosine. L-Arogenate + NADP+ <=> L-Tyrosine + CO2 + NADPH + H+ (R00733, EC 1.3.1.78). Catalysed by arogenate dehydrogenase (NADP+), plant: 107469958, 107494416, 107496964.
- alpha-D-Glucose 6-phosphate <=> D-Glucose 1-phosphate. D-Glucose 1-phosphate <=> alpha-D-Glucose 6-phosphate (R00959, EC 5.4.2.2). Catalysed by phosphoglucomutase: 107466984, 107491347.
- Phosphatidyl-N-methylethanolamine <=> Phosphatidyl-N-dimethylethanolamine. S-Adenosyl-L-methionine + Phosphatidyl-N-methylethanolamine <=> S-Adenosyl-L-homocysteine + Phosphatidyl-N-dimethylethanolamine (R03424, EC 2.1.1.71). Catalysed by phosphatidyl-N-methylethanolamine N-methyltransferase: 107472168.
- Phosphatidyl-N-dimethylethanolamine <=> Phosphatidylcholine. S-Adenosyl-L-methionine + Phosphatidyl-N-dimethylethanolamine <=> S-Adenosyl-L-homocysteine + Phosphatidylcholine (R01320, EC 2.1.1.71). Catalysed by phosphatidyl-N-methylethanolamine N-methyltransferase: 107472168.
- L-Glutamate 5-semialdehyde <=> L-Glutamate. L-Glutamate 5-semialdehyde + NADP+ + H2O <=> L-Glutamate + NADPH + H+ (R13148, EC 1.2.1.88). Catalysed by 1-pyrroline-5-carboxylate dehydrogenase: 107467754.
- UDP-glucose <=> UDP-6-sulfoquinovose. UDP-glucose + Sulfite <=> UDP-6-sulfoquinovose + H2O (R05775, EC 3.13.1.1). Catalysed by UDP-sulfoquinovose synthase: 107474363.
- UDP-glucose <=> UDP-4-dehydro-6-deoxy-D-glucose. UDP-glucose <=> UDP-4-dehydro-6-deoxy-D-glucose + H2O (R00293, EC 4.2.1.76). Catalysed by UDP-glucose 4,6-dehydratase: 107459728, 107478481, 107496545.
- N-Acetyl-D-glucosamine <=> N-Acetyl-D-glucosamine 6-phosphate. ATP + N-Acetyl-D-glucosamine <=> ADP + N-Acetyl-D-glucosamine 6-phosphate (R01201, EC 2.7.1.59). Catalysed by N-acetylglucosamine kinase: 107496543.
- D-Mannose <=> D-Mannose 6-phosphate. ATP + D-Mannose <=> ADP + D-Mannose 6-phosphate (R01326, EC 2.7.1.1). Catalysed by hexokinase: 107464089, 107477301, 107478574, 107482710, 107488388, 107490326, 107493256.
- Lactosylceramide <=> Globotriaosylceramide. UDP-D-galactose + Lactosylceramide <=> UDP + Globotriaosylceramide (R05960, EC 2.4.1.228). Catalysed by lactosylceramide 4-alpha-galactosyltransferase: 107468484, 107475176, 107484863, 107484864, 107484865, 107484866, 107484867, 107484868.
- UDP-glucuronate <=> UDP-D-galacturonate (R01385, EC 5.1.3.6). Catalysed by UDP-glucuronate 4-epimerase: 107459558, 107475514, 107477573, 107482292, 107482798, 107487993, 107488204, 107494955.
- Hexadecanoic acid <=> Palmitoyl-CoA. ATP + Hexadecanoic acid + CoA <=> AMP + Palmitoyl-CoA + Diphosphate (R01280, EC 6.2.1.3). Catalysed by long-chain-fatty-acid---CoA ligase: 107459009, 107460730, 107464754, 107464963, 107467068, 107471891, 107476724, 107479767, 107482390, 107488325, 107488527, 107492365.
- Ubiquinone + NADH + H+ => Ubiquinol + NAD+. Ubiquinone + NADH + H+ + 4 H+ <=> Ubiquinol + NAD+ + 4 H+ (R11945, EC 7.1.1.2). Catalysed by NADH-ubiquinone oxidoreductase chain 2: 107472565; NADH-ubiquinone oxidoreductase chain 3: 127741637, 127743779, 127744546, 127744549, 127744643, 127744646; NADH-ubiquinone oxidoreductase chain 4: 127744524; NADH-ubiquinone oxidoreductase chain 6: 127744287, 127744495, 127744648, 127745507, 127745509; NADH dehydrogenase (ubiquinone) Fe-S protein 1: 107481037; NADH dehydrogenase (ubiquinone) Fe-S protein 2: 127741575, 127744635; NADH dehydrogenase (ubiquinone) Fe-S protein 3: 127744606, 127744687, 127746480; NADH dehydrogenase (ubiquinone) Fe-S protein 7: 107495615; NADH dehydrogenase (ubiquinone) Fe-S protein 8: 107481457; NADH dehydrogenase (ubiquinone) flavoprotein 1: 107466206; NADH dehydrogenase (ubiquinone) flavoprotein 2: 107461061; NAD(P)H-quinone oxidoreductase subunit 1: ndhA (54696014); NAD(P)H-quinone oxidoreductase subunit 2: 127744758, ndhB (54695959), ndhB (54696016); NAD(P)H-quinone oxidoreductase subunit 3: ndhC (54695944); NAD(P)H-quinone oxidoreductase subunit 4: 127744597, ndhD (54695922); NAD(P)H-quinone oxidoreductase subunit 4L: ndhE (54695978); NAD(P)H-quinone oxidoreductase subunit 5: ndhF (54696037); NAD(P)H-quinone oxidoreductase subunit 6: ndhG (54695927); NAD(P)H-quinone oxidoreductase subunit H: 107484724, 110280986, 127741514, ndhH (54695914); NAD(P)H-quinone oxidoreductase subunit I: 127745807, ndhI (54695918); NAD(P)H-quinone oxidoreductase subunit J: 127741543, ndhJ (54695977); NAD(P)H-quinone oxidoreductase subunit K: 107479826, 110277313, 127741173, ndhK (54696027).
- Ubiquinone + Succinate <=> Ubiquinol + Fumarate (R13223, EC 1.3.5.1). Catalysed by succinate dehydrogenase (ubiquinone) flavoprotein subunit: 107487854; succinate dehydrogenase (ubiquinone) iron-sulfur subunit: 107486162, 107494875.
- D-Ribose 5-phosphate <=> 5-Phospho-alpha-D-ribose 1-diphosphate. ATP + D-Ribose 5-phosphate <=> AMP + 5-Phospho-alpha-D-ribose 1-diphosphate (R01049, EC 2.7.6.1). Catalysed by ribose-phosphate pyrophosphokinase: 107472664, 107487574.
- (Glc)3 (GlcNAc)2 (Man)9 (PP-Dol)1 + Protein asparagine <=> Dolichyl diphosphate + (Glc)3 (GlcNAc)2 (Man)9 (Asn)1. Protein asparagine + G00008 <=> Dolichyl diphosphate + G00009 (R05976, EC 2.4.99.18). Catalysed by dolichyl-diphosphooligosaccharide---protein glycosyltransferase: 107482425, 107489957; dolichyl-diphosphooligosaccharide---protein glycosyltransferase subunit DAD1/OST2: 107457621; dolichyl-diphosphooligosaccharide---protein glycosyltransferase subunit DDOST/WBP1: 107476701.
- ADP + Orthophosphate <=> ATP + H2O. ATP + H2O <=> ADP + Orthophosphate (R00086, EC 3.6.1.15, 3.6.1.5). Catalysed by apyrase: 107489500; nucleoside-triphosphatase: 107487404; apyrase: 107470257, 107470258, 107471930, 107494537.
- Plastoquinol + Oxidized plastocyanin => Plastoquinone + Reduced plastocyanin. Plastoquinol + 2 Oxidized plastocyanin + 2 H+ <=> Plastoquinone + 2 Reduced plastocyanin + 4 H+ (R03817, EC 7.1.1.6). Catalysed by cytochrome b6-f complex iron-sulfur subunit: 107462083, 107477915, 127744044.
- Plastoquinone + H2O => Plastoquinol + Oxygen. 2 H2O + 2 Plastoquinone + 4 hn <=> Oxygen + 2 Plastoquinol (R09503, EC 1.10.3.9). Catalysed by photosystem II P680 reaction center D1 protein: 127741298, 127744607, psbA (54695970); photosystem II P680 reaction center D2 protein: 107484127, 110274986, 127740665, 127740703, 127747728, 127748559, psbD (54695966).
- Reduced plastocyanin + Oxidized ferredoxin => Oxidized plastocyanin + Reduced ferredoxin. Reduced plastocyanin + Oxidized ferredoxin + hn <=> Oxidized plastocyanin + Reduced ferredoxin (R09542, EC 1.97.1.12). Catalysed by photosystem I P700 chlorophyll a apoprotein A1: 110273024, 127746626, psaA (54696010); photosystem I P700 chlorophyll a apoprotein A2: 127740545, 127743844, 127747489, psaB (54696040); photosystem I iron-sulfur center: psaC (54695934).
- D-Ribose 5-phosphate + D-Glyceraldehyde 3-phosphate + L-Glutamine <=> Pyridoxal phosphate. D-Ribose 5-phosphate + D-Glyceraldehyde 3-phosphate + L-Glutamine <=> Pyridoxal phosphate + L-Glutamate + 3 H2O + Orthophosphate (R10089, EC 4.3.3.6). Catalysed by pyridoxal 5'-phosphate synthase pdxS subunit: 107464021, 107468166; pyridoxal 5'-phosphate synthase pdxT subunit: 107475165, 107484037.
- L-Lysine <=> N6-(L-1,3-Dicarboxypropyl)-L-lysine. N6-(L-1,3-Dicarboxypropyl)-L-lysine + NADP+ + H2O <=> L-Lysine + 2-Oxoglutarate + NADPH + H+ (R00716, EC 1.5.1.8). Catalysed by alpha-aminoadipic semialdehyde synthase: 107495845.
- N6-(L-1,3-Dicarboxypropyl)-L-lysine <=> L-2-Aminoadipate 6-semialdehyde. N6-(L-1,3-Dicarboxypropyl)-L-lysine + NAD+ + H2O <=> L-Glutamate + L-2-Aminoadipate 6-semialdehyde + NADH + H+ (R02313, EC 1.5.1.9). Catalysed by alpha-aminoadipic semialdehyde synthase: 107495845.
- L-2-Aminoadipate 6-semialdehyde <=> L-2-Aminoadipate. L-2-Aminoadipate 6-semialdehyde + NAD+ + H2O <=> L-2-Aminoadipate + NADH + H+ (R03102, EC 1.2.1.31). Catalysed by aldehyde dehydrogenase family 7 member A1: 107479115.
- L-2-Aminoadipate 6-semialdehyde <=> L-2-Aminoadipate. L-2-Aminoadipate 6-semialdehyde + NADP+ + H2O <=> L-2-Aminoadipate + NADPH + H+ (R03103, EC 1.2.1.31). Catalysed by aldehyde dehydrogenase family 7 member A1: 107479115.
- 2-Oxoadipate <=> Glutaryl-CoA. 2-Oxoadipate + CoA + NAD+ <=> Glutaryl-CoA + CO2 + NADH + H+ (R01933, EC 1.2.1.-). Catalysed by dihydrolipoyl dehydrogenase: 107462497, 107463020; 2-oxoglutarate dehydrogenase E2 component (dihydrolipoamide succinyltransferase): 107482987, 107488160, 107496348.
- Malonyl-[acyl-carrier protein] + Hexadecanoyl-[acp] <=> 3-Oxostearoyl-[acp]. Hexadecanoyl-[acp] + Malonyl-[acyl-carrier protein] <=> 3-Oxostearoyl-[acp] + Acyl-carrier protein + CO2 (R07762, EC 2.3.1.179). Catalysed by 3-oxoacyl-[acyl-carrier-protein] synthase II: 107473930, 107479205, 107481652, 107496158.
- 3-Oxostearoyl-[acp] <=> (3R)-3-Hydroxyoctadecanoyl-[acyl-carrier protein]. 3-Oxostearoyl-[acp] + NADPH + H+ <=> (3R)-3-Hydroxyoctadecanoyl-[acyl-carrier protein] + NADP+ (R07763, EC 1.1.1.100). Catalysed by 3-oxoacyl-[acyl-carrier protein] reductase: 107468923, 107481977, 107494499, 107494500, 107494510, 110272499.
- (3R)-3-Hydroxyoctadecanoyl-[acyl-carrier protein] <=> (2E)-Octadecenoyl-[acp]. (3R)-3-Hydroxyoctadecanoyl-[acyl-carrier protein] <=> (2E)-Octadecenoyl-[acp] + H2O (R07764, EC 2.3.1.-, 4.2.1.-). Catalysed by 3-hydroxyacyl-[acyl-carrier-protein] dehydratase: 107468592, 107481755.
- (2E)-Octadecenoyl-[acp] <=> Octadecanoyl-[acyl-carrier protein]. (2E)-Octadecenoyl-[acp] + NADH + H+ <=> Octadecanoyl-[acyl-carrier protein] + NAD+ (R07765, EC 1.3.1.9). Catalysed by enoyl-[acyl-carrier protein] reductase I: 107459120.
- Octadecanoyl-[acyl-carrier protein] <=> Octadecanoic acid. Octadecanoyl-[acyl-carrier protein] + H2O <=> Acyl-carrier protein + Octadecanoic acid (R08163, EC 3.1.2.14). Catalysed by fatty acyl-ACP thioesterase A: 107484301.
- Octanoyl-[acp] <=> Octanoic acid. Octanoyl-[acp] + H2O <=> Acyl-carrier protein + Octanoic acid (R08157, EC 3.1.2.21). Catalysed by fatty acyl-ACP thioesterase B: 107463448, 107469463, 107470945, 107471251, 107471935.
- Decanoyl-[acp] <=> Decanoic acid. Decanoyl-[acp] + H2O <=> Acyl-carrier protein + Decanoic acid (R08158, EC 3.1.2.21). Catalysed by fatty acyl-ACP thioesterase B: 107463448, 107469463, 107470945, 107471251, 107471935.
- Tetradecanoyl-[acp] <=> Tetradecanoic acid. Tetradecanoyl-[acp] + H2O <=> Acyl-carrier protein + Tetradecanoic acid (R08159, EC 3.1.2.14). Catalysed by fatty acyl-ACP thioesterase B: 107463448, 107469463, 107470945, 107471251, 107471935.
- Hexadecanoyl-[acp] <=> Hexadecanoic acid. Hexadecanoyl-[acp] + H2O <=> Acyl-carrier protein + Hexadecanoic acid (R01706, EC 3.1.2.14). Catalysed by fatty acyl-ACP thioesterase B: 107463448, 107469463, 107470945, 107471251, 107471935.
- Hexadecanoic acid <=> Palmitoyl-CoA. Palmitoyl-CoA + H2O <=> CoA + Hexadecanoic acid (R01274, EC 3.1.2.2, 3.1.2.22). Catalysed by acyl-coenzyme A thioesterase 1/2/4: 107472356, 107485707; palmitoyl-protein thioesterase: 107486146, 107487493.
- Palmitoyl-CoA + Retinol <=> CoA + Retinyl palmitate (R02367, EC 2.3.1.76). Catalysed by diacylglycerol O-acyltransferase 1: 107478843, 107496826.
- Retinol <=> Retinal. Retinol + NAD+ <=> Retinal + NADH + H+ (R02124, EC 1.1.1.1). Catalysed by alcohol dehydrogenase: 107484901, 107489845; S-(hydroxymethyl)glutathione dehydrogenase / alcohol dehydrogenase: 107460908, 107464502, 107473932, 107476584, 107477376, 107477377, 107477379, 107477380, 107485381, 107491708, 107496714, 107496715.
- Links beta-Carotene and Zeaxanthin. beta-Carotene + 4 Reduced ferredoxin + 2 H+ + 2 Oxygen <=> Zeaxanthin + 4 Oxidized ferredoxin + 2 H2O (R09747, EC 1.14.15.24). Catalysed by beta-carotene 3-hydroxylase: 107491106.
- Links Retinol and Retinyl ester. Acyl-CoA + Retinol <=> CoA + Retinyl ester (R02366, EC 2.3.1.76). Catalysed by diacylglycerol O-acyltransferase 1: 107478843, 107496826.
- 11-cis-Retinol <=> 11-cis-Retinyl palmitate. Palmitoyl-CoA + 11-cis-Retinol <=> CoA + 11-cis-Retinyl palmitate (R08381, EC 2.3.1.76). Catalysed by diacylglycerol O-acyltransferase 1: 107478843, 107496826.
- Retinol <=> Retinal. Retinol + NADP+ <=> Retinal + NADPH + H+ (R08379, EC 1.1.1.300). Catalysed by retinol dehydrogenase 12: 107472504, 107478936, 107491683, 107494885.
- Hexadecanoic acid <=> 16-Hydroxypalmitate. Hexadecanoic acid + [Reduced NADPH---hemoprotein reductase] + Oxygen <=> 16-Hydroxypalmitate + [Oxidized NADPH---hemoprotein reductase] + H2O (R09451, EC 1.14.14.80). Catalysed by long-chain fatty acid omega-monooxygenase: 107471687.
- Pantetheine 4'-phosphate <=> Dephospho-CoA. Dephospho-CoA + H2O <=> Pantetheine 4'-phosphate + AMP (R03036, EC 3.6.1.9). Catalysed by ectonucleotide pyrophosphatase/phosphodiesterase family member 1/3: 107479282, 107490102.
- Hexadecanoyl-[acp] <=> Hexadecenoyl-[acyl-carrier protein]. Hexadecanoyl-[acp] + 2 Reduced ferredoxin + Oxygen + 2 H+ <=> Hexadecenoyl-[acyl-carrier protein] + 2 Oxidized ferredoxin + 2 H2O (R08161, EC 1.14.19.2). Catalysed by acyl-[acyl-carrier protein] desaturase: 107460543, 107460575, 107460579, 107469616, 107472831, 107495066.

Name of this pathway: Metabolic pathways - Arachis duranensis
KEGG pathway adu01100
